SRR9220362.asm1 (Gibbons-Lab/2021_microbiome_course_data): PHAs Metabolism
Organism: an organism or community that the file does not name
82 reactions and 2 genes.
The model file names no subsystems; reactions are grouped by the subsystem or pathway that their identifiers have in BiGG, VMH, KEGG or MetaCyc, so a group may be only a fragment of its pathway.

1. 3R  3 Hydroxyacyl CoANADP oxidoreductase, EC 1.1.1.36
   3-Oxodecanoyl-CoA + H+ + Nicotinamide adenine dinucleotide phosphate - reduced <-> (R)-Hydroxydecanoyl-CoA + Nicotinamide adenine dinucleotide phosphate  (cytosol)
   Genes: k141_5_317

2. R hydroxy acyl CoA thioesterase  C100
   (R)-Hydroxydecanoyl-CoA + H2O -> 3 hydroxydecanoic acid + Coenzyme A + H+  (cytosol)
   Genes: k141_16_411

3. 3R  3 Hydroxyacyl CoANADP oxidoreductase
   3 oxo 4Z decenoyl CoA + H+ + Nicotinamide adenine dinucleotide phosphate - reduced <-> 3 Hydroxy 4Z decenoyl CoA + Nicotinamide adenine dinucleotide phosphate  (cytosol)
   Genes: k141_5_317

4. 3 hydroxyacyl Coa dehydratase   R  3 hydroxy  4Z  decenyl CoA
   3 Hydroxy 4Z decenoyl CoA <-> 2 trans 4 cis decadienoyl CoA + H2O  (cytosol)

5. R hydroxy phenyl acyl CoA thioesterase  C101
   3 Hydroxy 4Z decenoyl CoA + H2O -> 3 Hydroxy 4Z decenic acid + Coenzyme A + H+  (cytosol)
   Genes: k141_16_411

6. R 3 Hydroxyacid Acyl CoA Synthetase  C101
   3 Hydroxy 4Z decenic acid + ATP + Coenzyme A -> 3 Hydroxy 4Z decenoyl CoA + AMP + Diphosphate  (cytosol)

7. R  Hydroxyacyl CoANADP oxidoreductase
   3-Oxododecanoyl-CoA + H+ + Nicotinamide adenine dinucleotide phosphate - reduced <-> (R)-3-Hydroxydodecanoyl-CoA + Nicotinamide adenine dinucleotide phosphate  (cytosol)
   Genes: k141_5_317

8. R hydroxy acyl CoA thioesterase  C120
   (R)-3-Hydroxydodecanoyl-CoA + H2O -> 3 Hydroxydodecanoic acid + Coenzyme A + H+  (cytosol)
   Genes: k141_16_411

9. R 3 Hydroxyacid Acyl CoA Synthetase  C120
   3 Hydroxydodecanoic acid + ATP + Coenzyme A -> (R)-3-Hydroxydodecanoyl-CoA + AMP + Diphosphate  (cytosol)

10. R  Hydroxyacyl CoANADP oxidoreductase
   3 oxo 5Z dodedecenyl CoA + H+ + Nicotinamide adenine dinucleotide phosphate - reduced <-> (R)-Hydroxydodecanoyl-5-en-CoA + Nicotinamide adenine dinucleotide phosphate  (cytosol)
   Genes: k141_5_317

11. 3 hydroxyacyl Coa dehydratase   3R  3 hydroxy  5Z  dodedecenyl CoA
   (R)-Hydroxydodecanoyl-5-en-CoA <-> Trans cis dodedeca 2 5 dienoyl CoA + H2O  (cytosol)

12. R hydroxy acyl CoA thioesterase  C121
   (R)-Hydroxydodecanoyl-5-en-CoA + H2O -> 3 Hydroxydodecanoic 5 en acid + Coenzyme A + H+  (cytosol)
   Genes: k141_16_411

13. R 3 Hydroxyacid Acyl CoA Synthetase  C121
   3 Hydroxydodecanoic 5 en acid + ATP + Coenzyme A -> (R)-Hydroxydodecanoyl-5-en-CoA + AMP + Diphosphate  (cytosol)

14. R  Hydroxyacyl CoANADP oxidoreductase
   3 oxo 6Z dodedecenyl CoA + H+ + Nicotinamide adenine dinucleotide phosphate - reduced <-> 3 hydroxy 6Z dodedecenyl CoA + Nicotinamide adenine dinucleotide phosphate  (cytosol)
   Genes: k141_5_317

15. 3 hydroxyacyl Coa dehydratase   R  3 hydroxy  6Z  dodedecenyl CoA
   3 hydroxy 6Z dodedecenyl CoA <-> Trans cis dodedec 2 6 dienoyl CoA + H2O  (cytosol)

16. R hydroxy acyl CoA thioesterase  C121d6
   3 hydroxy 6Z dodedecenyl CoA + H2O -> 3 Hydroxydodecanoic 6 en acid + Coenzyme A + H+  (cytosol)
   Genes: k141_16_411

17. R 3 Hydroxyacid Acyl CoA Synthetase  C121d6
   3 Hydroxydodecanoic 6 en acid + ATP + Coenzyme A -> 3 hydroxy 6Z dodedecenyl CoA + AMP + Diphosphate  (cytosol)

18. 3R  3 Hydroxyacyl CoANADP oxidoreductase, EC 1.1.1.36
   3-Oxotetradecanoyl-CoA + H+ + Nicotinamide adenine dinucleotide phosphate - reduced <-> (R)-3-hydroxytetradecanoyl-coa + Nicotinamide adenine dinucleotide phosphate  (cytosol)
   Genes: k141_5_317

19. R hydroxy acyl CoA thioesterase  C140
   (R)-3-hydroxytetradecanoyl-coa + H2O -> 3 Hydroxytetradecanoic acid + Coenzyme A + H+  (cytosol)
   Genes: k141_16_411

20. R  Hydroxyacyl CoANADP oxidoreductase
   3 oxo 5Z tetradecenyl CoA + H+ + Nicotinamide adenine dinucleotide phosphate - reduced <-> 3 hydroxy 5Z tetradecenyl CoA + Nicotinamide adenine dinucleotide phosphate  (cytosol)
   Genes: k141_5_317

21. 3 hydroxyacyl Coa dehydratase   3R  3 hydroxy  5Z  tetradecenyl CoA
   3 hydroxy 5Z tetradecenyl CoA <-> H2O + Trans cis tetradeca 2 5 dienoyl CoA  (cytosol)

22. R hydroxy acyl CoA thioesterase  C141
   3 hydroxy 5Z tetradecenyl CoA + H2O -> 3 hydroxy 5Z tetradecenic acid + Coenzyme A + H+  (cytosol)
   Genes: k141_16_411

23. R 3 Hydroxyacid Acyl CoA Synthetase  C141
   3 hydroxy 5Z tetradecenic acid + ATP + Coenzyme A -> 3 hydroxy 5Z tetradecenyl CoA + AMP + Diphosphate  (cytosol)

24. R  Hydroxyacyl CoANADP oxidoreductase
   3 oxo 7Z tetradecenyl CoA + H+ + Nicotinamide adenine dinucleotide phosphate - reduced <-> (R)-3-hydroxy-cis-myristol-7-eoyl-CoA + Nicotinamide adenine dinucleotide phosphate  (cytosol)
   Genes: k141_5_317

25. 3 hydroxyacyl Coa dehydratase   3R  3 hydroxy  7Z  tetradecenyl CoA
   (R)-3-hydroxy-cis-myristol-7-eoyl-CoA <-> H2O + Trans cis tetradeca 2 7 dienoyl CoA  (cytosol)

26. R hydroxy acyl CoA thioesterase  C141
   (R)-3-hydroxy-cis-myristol-7-eoyl-CoA + H2O -> 3 hydroxy cis myristol 7 en + Coenzyme A + H+  (cytosol)
   Genes: k141_16_411

27. R 3 Hydroxyacid Acyl CoA Synthetase  C141
   3 hydroxy cis myristol 7 en + ATP + Coenzyme A -> (R)-3-hydroxy-cis-myristol-7-eoyl-CoA + AMP + Diphosphate  (cytosol)

28. R  Hydroxyacyl CoANADP oxidoreductase
   3 oxo 5Z 8Z tetradec dienyl CoA + H+ + Nicotinamide adenine dinucleotide phosphate - reduced <-> 3 hydroxy 5Z 8Z tetradecedienyl CoA + Nicotinamide adenine dinucleotide phosphate  (cytosol)
   Genes: k141_5_317

29. 3 hydroxyacyl Coa dehydratase   3R  3 hydroxy 5Z 8Z  tetradecedienyl CoA
   3 hydroxy 5Z 8Z tetradecedienyl CoA <-> H2O + Trans cis cis tetradec 2 5 8 trienoyl CoA  (cytosol)

30. R hydroxy acyl CoA thioesterase  C142
   3 hydroxy 5Z 8Z tetradecedienyl CoA + H2O -> 3 hydroxy 5Z 8Z tetradecedienic acid + Coenzyme A + H+  (cytosol)
   Genes: k141_16_411

31. R 3 Hydroxyacid Acyl CoA Synthetase  C142
   3 hydroxy 5Z 8Z tetradecedienic acid + ATP + Coenzyme A -> 3 hydroxy 5Z 8Z tetradecedienyl CoA + AMP + Diphosphate  (cytosol)

32. 3R  3 Hydroxyacyl CoANADP oxidoreductase, EC 1.1.1.36
   3-Oxohexanoyl-CoA + H+ + Nicotinamide adenine dinucleotide phosphate - reduced <-> (R)-Hydroxyhexanoyl-CoA + Nicotinamide adenine dinucleotide phosphate  (cytosol)
   Genes: k141_5_317

33. R hydroxy acyl CoA thioesterase  C60
   (R)-Hydroxyhexanoyl-CoA + H2O -> 3 hydroxyhexanoic acid + Coenzyme A + H+  (cytosol)
   Genes: k141_16_411

34. R 3 Hydroxyacid Acyl CoA Synthetase  C60
   3 hydroxyhexanoic acid + ATP + Coenzyme A -> (R)-Hydroxyhexanoyl-CoA + AMP + Diphosphate  (cytosol)

35. 3R  3 Hydroxyacyl CoANADP oxidoreductase
   3 oxoheptanoyl CoA + H+ + Nicotinamide adenine dinucleotide phosphate - reduced <-> 3 Hydroxyheptanoyl CoA + Nicotinamide adenine dinucleotide phosphate  (cytosol)
   Genes: k141_5_317

36. 3 hydroxyacyl Coa dehydratase   3R  3 hydroxyheptanoyl CoA
   3 Hydroxyheptanoyl CoA <-> H2O + Hep 2 enoyl CoA  (cytosol)

37. R hydroxy acyl CoA thioesterase  C70
   3 Hydroxyheptanoyl CoA + H2O -> 3 hydroxyheptanoic acid + Coenzyme A + H+  (cytosol)
   Genes: k141_16_411

38. R 3 Hydroxyacid Acyl CoA Synthetase  C70
   3 hydroxyheptanoic acid + ATP + Coenzyme A -> 3 Hydroxyheptanoyl CoA + AMP + Diphosphate  (cytosol)

39. 3R  3 Hydroxyacyl CoANADP oxidoreductase, EC 1.1.1.36
   3-Oxooctanoyl-CoA + H+ + Nicotinamide adenine dinucleotide phosphate - reduced <-> (R)-Hydroxyoctanoyl-CoA + Nicotinamide adenine dinucleotide phosphate  (cytosol)
   Genes: k141_5_317

40. R hydroxy acyl CoA thioesterase  C80
   (R)-Hydroxyoctanoyl-CoA + H2O -> 3 hydroxyoctanoic acid + Coenzyme A + H+  (cytosol)
   Genes: k141_16_411

41. 3R  3 Hydroxyacyl CoANADP oxidoreductase
   3 Oxononanoyl CoA + H+ + Nicotinamide adenine dinucleotide phosphate - reduced <-> 3 Hydroxynonanoyl CoA + Nicotinamide adenine dinucleotide phosphate  (cytosol)
   Genes: k141_5_317

42. 3 hydroxyacyl Coa dehydratase   3R  3 hydroxynonanoyl CoA
   3 Hydroxynonanoyl CoA <-> H2O + Nona 2 enoyl CoA  (cytosol)

43. R hydroxy acyl CoA thioesterase  C90
   3 Hydroxynonanoyl CoA + H2O -> 3 hydroxynonanoic acid + Coenzyme A + H+  (cytosol)
   Genes: k141_16_411

44. R 3 Hydroxyacid Acyl CoA Synthetase  C90
   3 hydroxynonanoic acid + ATP + Coenzyme A -> 3 Hydroxynonanoyl CoA + AMP + Diphosphate  (cytosol)

45. R  Hydroxyacyl CoANADP oxidoreductase
   3 Oxophenyldecanoyl CoA + H+ + Nicotinamide adenine dinucleotide phosphate - reduced <-> 3 Hydroxyphenyldecanoyl CoA + Nicotinamide adenine dinucleotide phosphate  (cytosol)
   Genes: k141_5_317

46. 3 hydroxyacyl Coa dehydratase   3R  3 hydroxyphenyldecanoyl CoA
   3 Hydroxyphenyldecanoyl CoA <-> H2O + Phenyl deca 2 enoyl CoA  (cytosol)

47. R hydroxy phenyl acyl CoA thioesterase  Phenyl C100
   3 Hydroxyphenyldecanoyl CoA + H2O -> 3 Hydroxy 10 phenyldecanoic acid + Coenzyme A + H+  (cytosol)
   Genes: k141_16_411

48. R 3 Hydroxyacid Acyl CoA Synthetase  Phenyl C100
   3 Hydroxy 10 phenyldecanoic acid + ATP + Coenzyme A -> 3 Hydroxyphenyldecanoyl CoA + AMP + Diphosphate  (cytosol)

49. R  Hydroxyacyl CoANADP oxidoreductase
   3 Oxophenylbutanoyl CoA + H+ + Nicotinamide adenine dinucleotide phosphate - reduced <-> 3 Hydroxyphenylbutanoyl CoA + Nicotinamide adenine dinucleotide phosphate  (cytosol)
   Genes: k141_5_317

50. 3 hydroxyacyl Coa dehydratase   3R  3 hydroxyphenylbutanoyl CoA
   3 Hydroxyphenylbutanoyl CoA <-> H2O + 4 Phenyl but 2 enoyl CoA  (cytosol)

51. R hydroxy phenyl acyl CoA thioesterase  Phenyl C40
   3 Hydroxyphenylbutanoyl CoA + H2O -> 3 Hydroxyphenylbutanoic acid + Coenzyme A + H+  (cytosol)
   Genes: k141_16_411

52. R 3 Hydroxyacid Acyl CoA Synthetase  Phenyl C40
   3 Hydroxyphenylbutanoic acid + ATP + Coenzyme A -> 3 Hydroxyphenylbutanoyl CoA + AMP + Diphosphate  (cytosol)

53. R  Hydroxyacyl CoANADP oxidoreductase
   3 Oxophenylpentanoyl CoA + H+ + Nicotinamide adenine dinucleotide phosphate - reduced <-> 3 Hydroxyphenylpentanoyl CoA + Nicotinamide adenine dinucleotide phosphate  (cytosol)
   Genes: k141_5_317

54. 3 hydroxyacyl Coa dehydratase   3R  3 hydroxyphenylpentanoyl CoA
   3 Hydroxyphenylpentanoyl CoA <-> H2O + Phenyl pent 2 enoyl CoA  (cytosol)

55. R hydroxy phenyl acyl CoA thioesterase  Phenyl C50
   3 Hydroxyphenylpentanoyl CoA + H2O -> 3 Hydroxy 5 phenylpentanoic acic + Coenzyme A + H+  (cytosol)
   Genes: k141_16_411

56. R 3 Hydroxyacid Acyl CoA Synthetase  Phenyl C50
   3 Hydroxy 5 phenylpentanoic acic + ATP + Coenzyme A -> 3 Hydroxyphenylpentanoyl CoA + AMP + Diphosphate  (cytosol)

57. R  Hydroxyacyl CoANADP oxidoreductase
   3 Oxophenylhexanoyl CoA + H+ + Nicotinamide adenine dinucleotide phosphate - reduced <-> 3 Hydroxyphenylhexanoyl CoA + Nicotinamide adenine dinucleotide phosphate  (cytosol)
   Genes: k141_5_317

58. 3 hydroxyacyl Coa dehydratase   3R  3 hydroxyphenylhexanoyl CoA
   3 Hydroxyphenylhexanoyl CoA <-> H2O + Phenyl hexa 2 enoyl CoA  (cytosol)

59. R hydroxy phenyl acyl CoA thioesterase  Phenyl C60
   3 Hydroxyphenylhexanoyl CoA + H2O -> 3 Hydroxy 6 phenylhexanoic acid + Coenzyme A + H+  (cytosol)
   Genes: k141_16_411

60. R 3 Hydroxyacid Acyl CoA Synthetase  Phenyl C60
   3 Hydroxy 6 phenylhexanoic acid + ATP + Coenzyme A -> 3 Hydroxyphenylhexanoyl CoA + AMP + Diphosphate  (cytosol)

61. R  Hydroxyacyl CoANADP oxidoreductase
   3 Oxophenylheptanoyl CoA + H+ + Nicotinamide adenine dinucleotide phosphate - reduced <-> 3 Hydroxyphenylheptanoyl CoA + Nicotinamide adenine dinucleotide phosphate  (cytosol)
   Genes: k141_5_317

62. 3 hydroxyacyl Coa dehydratase   3R  3 hydroxyphenylheptanoyl CoA
   3 Hydroxyphenylheptanoyl CoA <-> H2O + Phenyl hepta 2 enoyl CoA  (cytosol)

63. R hydroxy phenyl acyl CoA thioesterase  Phenyl C70
   3 Hydroxyphenylheptanoyl CoA + H2O -> 3 Hydroxy 7 phenylheptanoic acid + Coenzyme A + H+  (cytosol)
   Genes: k141_16_411

64. R 3 Hydroxyacid Acyl CoA Synthetase  Phenyl C70
   3 Hydroxy 7 phenylheptanoic acid + ATP + Coenzyme A -> 3 Hydroxyphenylheptanoyl CoA + AMP + Diphosphate  (cytosol)

65. R  Hydroxyacyl CoANADP oxidoreductase
   3 Oxophenyloctanoyl CoA + H+ + Nicotinamide adenine dinucleotide phosphate - reduced <-> 3 Hydroxyphenyloctanoyl CoA + Nicotinamide adenine dinucleotide phosphate  (cytosol)
   Genes: k141_5_317

66. 3 hydroxyacyl Coa dehydratase   3R  3 hydroxyphenyloctanoyl CoA
   3 Hydroxyphenyloctanoyl CoA <-> H2O + Phenyl octa 2 enoyl CoA  (cytosol)

67. R hydroxy phenyl acyl CoA thioesterase  Phenyl C80
   3 Hydroxyphenyloctanoyl CoA + H2O -> 3 Hydroxy 8 phenyloctanoic acid + Coenzyme A + H+  (cytosol)
   Genes: k141_16_411

68. R 3 Hydroxyacid Acyl CoA Synthetase  Phenyl C80
   3 Hydroxy 8 phenyloctanoic acid + ATP + Coenzyme A -> 3 Hydroxyphenyloctanoyl CoA + AMP + Diphosphate  (cytosol)

69. R  Hydroxyacyl CoANADP oxidoreductase
   3 Oxophenylnonanoyl CoA + H+ + Nicotinamide adenine dinucleotide phosphate - reduced <-> 3 Hydroxyphenylnonanoyl CoA + Nicotinamide adenine dinucleotide phosphate  (cytosol)
   Genes: k141_5_317

70. 3 hydroxyacyl Coa dehydratase   3R  3 hydroxyphenylnonanoyl CoA
   3 Hydroxyphenylnonanoyl CoA <-> H2O + Phenyl nona 2 enoyl CoA  (cytosol)

71. R hydroxy phenyl acyl CoA thioesterase  Phenyl C90
   3 Hydroxyphenylnonanoyl CoA + H2O -> 3 Hydroxy 9 phenylnonanoic acid + Coenzyme A + H+  (cytosol)
   Genes: k141_16_411

72. R 3 Hydroxyacid Acyl CoA Synthetase  Phenyl C90
   3 Hydroxy 9 phenylnonanoic acid + ATP + Coenzyme A -> 3 Hydroxyphenylnonanoyl CoA + AMP + Diphosphate  (cytosol)

73. R  Hydroxyacyl CoANADP oxidoreductase
   3 Oxo 6 acetylthiohexanoyl CoA + H+ + Nicotinamide adenine dinucleotide phosphate - reduced <-> 3 Hydroxy 6 acetylthiohexanoyl CoA + Nicotinamide adenine dinucleotide phosphate  (cytosol)
   Genes: k141_5_317

74. 3 hydroxyacyl Coa dehydratase   3R  3 hydroxy 6 acetylthiohexanoyl CoA
   3 Hydroxy 6 acetylthiohexanoyl CoA <-> 6 acetylthiohex 2 enoyl CoA + H2O  (cytosol)

75. R hydroxy acetylthio acyl CoA thioesterase  Acetylthio C60
   3 Hydroxy 6 acetylthiohexanoyl CoA + H2O -> 3 Hydroxy 6acetylthiohexanoic acid + Coenzyme A + H+  (cytosol)
   Genes: k141_16_411

76. R 3 Hydroxyacid Acyl CoA Synthetase  Acetylthio C60
   3 Hydroxy 6acetylthiohexanoic acid + ATP + Coenzyme A -> 3 Hydroxy 6 acetylthiohexanoyl CoA + AMP + Diphosphate  (cytosol)

77. R 3 Hydroxyacid Acyl CoA Synthetase  C160
   3 Hydroxyhexadecanoic acid + ATP + Coenzyme A -> 3 Hydroxyhexadecanoyl CoA + AMP + Diphosphate  (cytosol)

78. R hydroxy acyl CoA thioesterase  C160
   3 Hydroxyhexadecanoyl CoA + H2O -> 3 Hydroxyhexadecanoic acid + Coenzyme A + H+  (cytosol)
   Genes: k141_16_411

79. R 3 Hydroxyacid Acyl CoA Synthetase  C50
   3 Hydroxypentanoic acid + ATP + Coenzyme A -> 3 Hydroxpypentoyl CoA + AMP + Diphosphate  (cytosol)

80. R hydroxy acyl CoA thioesterase  C50
   3 Hydroxpypentoyl CoA + H2O -> 3 Hydroxypentanoic acid + Coenzyme A + H+  (cytosol)
   Genes: k141_16_411

81. R 3 Hydroxyacid Acyl CoA Synthetase  Acetylthio C40
   3 Hydroxy 4 acetylthiobutanoic acid + ATP + Coenzyme A -> 3 Hydroxy 4 acetylthiobutanyl CoA + AMP + Diphosphate  (cytosol)

82. R hydroxy acetylthio acyl CoA thioesterase  Acetylthio C40
   3 Hydroxy 4 acetylthiobutanyl CoA + H2O -> 3 Hydroxy 4 acetylthiobutanoic acid + Coenzyme A + H+  (cytosol)
   Genes: k141_16_411

Genes: k141_16_411, k141_5_317